GCA_030296915.1 (dienerlab/2026_strain_course): NADH to fumarate electron transfer
Organism: an organism or community that the file does not name
7 reactions.

reaction | equation | compartment | EC | gene rule | PMID
rxn08527_c0: fumarate reductase | Fumarate + Menaquinol 8 -> Succinate + Menaquinone 8 | cytosol | 1.3.5.1 | - | -
rxn09272_c0: fumarate reductase complex (i.e. FRD, involved in anaerobic respiration, repressed in aerobic respiration) | Succinate + Ubiquinone-8 -> Fumarate + Ubiquinol-8 | cytosol | 1.3.5.1 | - | -
rxn08528_c0: fumarate reductase | Fumarate + 2-Demethylmenaquinol 8 -> Succinate + 2-Demethylmenaquinone 8 | cytosol | 1.3.5.1 | - | -
rxn09417_c0: Succinic dehydrogenase | Succinate + Ubiquinone-6 -> Fumarate + Ubiquinol-6 | cytosol | 1.3.5.1 | - | -
rxn10619_c0: fumarate reductase | Fumarate + Menaquinol6 -> Succinate + Menaquinone6 | cytosol | 1.3.5.1 | - | -
rxn13706_c0: succinate dehydrogenase (menaquinol 7:0 proton) | Fumarate [cytosol] + mql7 [extracellular space] <-> Succinate [cytosol] + Menaquinone 7 [extracellular space] | several | 1.3.5.1 | - | -
rxn13707_c0: succinate dehydrogenase (methylmenaquinol 7: 0proton) | Fumarate [cytosol] + methymenaquinol 7 [extracellular space] -> Succinate [cytosol] + methylmenaquinone 7 [extracellular space] | several | 1.3.5.1 | - | -